Cardiolipin Biosynthesis CL(i-13:0/i-16:0/a-13:0/i-16:0) (SMP0058215, PW059140)

Organism: Homo sapiens
Category: Metabolite Pathway / Disease

Description
Cardiolipin (CL) is an important component of the inner mitochondrial membrane where it constitutes about 20% of the total lipid composition. It is essential for the optimal function of numerous enzymes that are involved in mitochondrial energy metabolism. (Wikipedia) Cardiolipin biosynthesis occurs mainly in the mitochondria, but there also exists an alternative synthesis route for CDP-diacylglycerol that takes place in the endoplasmic reticulum. This second route may supplement this pathway. All membrane-localized enzymes are coloured dark green in the image. First, dihydroxyacetone phosphate (or glycerone phosphate) from glycolysis is used by the cytosolic enzyme glycerol-3-phosphate dehydrogenase [NAD(+)] to synthesize sn-glycerol 3-phosphate. Second, the mitochondrial outer membrane enzyme glycerol-3-phosphate acyltransferase esterifies an acyl-group to the sn-1 position of sn-glycerol 3-phosphate to form 1-acyl-sn-glycerol 3-phosphate (lysophosphatidic acid or LPA). Third, the enzyme 1-acyl-sn-glycerol-3-phosphate acyltransferase converts LPA into phosphatidic acid (PA or 1,2-diacyl-sn-glycerol 3-phosphate) by esterifying an acyl-group to the sn-2 position of the glycerol backbone. PA is then transferred to the inner mitochondrial membrane to continue cardiolipin synthesis. Fourth, magnesium-dependent phosphatidate cytidylyltransferase catalyzes the conversion of PA into CDP-diacylglycerol. Fifth, CDP-diacylglycerol--glycerol-3-phosphate 3-phosphatidyltransferase synthesizes phosphatidylglycerophosphate (PGP). Sixth, phosphatidylglycerophosphatase and protein-tyrosine phosphatase dephosphorylates PGP to form phosphatidylglycerol (PG). Last, cardiolipin synthase catalyzes the synthesis of cardiolipin by transferring a phosphatidyl group from a second CDP-diacylglycerol to PG. It requires a divalent metal cation cofactor. Newly synthesized cardiolipins undergo remodeling, a process carried out by the enzyme tafazzin. A mutated tafazzin gene disrupts this post-synthetic remodeling and causes Barth syndrome (BTHS), an X-linked human disease (PMID: 16973164). BTHS patients seem to lack acyl specificity and consequently, many potential cardiolipin species can exist (PMID: 16226238).

Proteins
Phosphatidate cytidylyltransferase 2 (CDS2, O95674); Cardiolipin synthase (CRLS1, Q9UJA2); CDP-diacylglycerol--glycerol-3-phosphate 3-phosphatidyltransferase, mitochondrial (PGS1, Q32NB8); Glycerol-3-phosphate acyltransferase 1, mitochondrial (GPAM, Q9HCL2); Glycerol-3-phosphate dehydrogenase [NAD(+)], cytoplasmic (GPD1, P21695); Phosphatidylglycerophosphatase and protein-tyrosine phosphatase 1 (PTPMT1, Q8WUK0); 1-acyl-sn-glycerol-3-phosphate acyltransferase epsilon (AGPAT5, Q9NUQ2)

Metabolites
CDP-DG(a-13:0/i-16:0); CDP-DG(i-13:0/i-16:0); CL(i-13:0/i-16:0/a-13:0/i-16:0); Coenzyme A; Cytidine monophosphate; Cytidine triphosphate; Dihydroxyacetone phosphate; Glycerol 3-phosphate; Hydrogen Ion; Isohexadecanoyl-CoA; Isotridecanoyl-CoA; LPA(i-13:0/0:0); NAD; NADH; PA(i-13:0/i-16:0); PG(i-13:0/i-16:0); PGP(i-13:0/i-16:0); Phosphate; Pyrophosphate; Water

Reactions and transport
1. NADH + Dihydroxyacetone phosphate + Hydrogen Ion => NAD + Glycerol 3-phosphate; catalyst: Glycerol-3-phosphate dehydrogenase [NAD(+)], cytoplasmic (GPD1)
2. Isotridecanoyl-CoA + Glycerol 3-phosphate => Coenzyme A + LPA(i-13:0/0:0); catalyst: Glycerol-3-phosphate acyltransferase 1, mitochondrial (GPAM)
3. LPA(i-13:0/0:0) + Isohexadecanoyl-CoA => Coenzyme A + PA(i-13:0/i-16:0); catalyst: 1-acyl-sn-glycerol-3-phosphate acyltransferase epsilon (AGPAT5)
4. PA(i-13:0/i-16:0) + Cytidine triphosphate => CDP-DG(i-13:0/i-16:0) + Pyrophosphate; catalyst: Phosphatidate cytidylyltransferase 2 (CDS2); EC 2.7.7.41
5. CDP-DG(i-13:0/i-16:0) + Glycerol 3-phosphate => Cytidine monophosphate + PGP(i-13:0/i-16:0); catalyst: CDP-diacylglycerol--glycerol-3-phosphate 3-phosphatidyltransferase, mitochondrial (PGS1); EC 2.7.8.5
6. Water + PGP(i-13:0/i-16:0) => PG(i-13:0/i-16:0) + Phosphate; catalyst: Phosphatidylglycerophosphatase and protein-tyrosine phosphatase 1 (PTPMT1)
7. PG(i-13:0/i-16:0) + CDP-DG(a-13:0/i-16:0) => Cytidine monophosphate + CL(i-13:0/i-16:0/a-13:0/i-16:0); catalyst: Cardiolipin synthase (CRLS1)

Linked pathways
Glycolysis via Dihydroxyacetone phosphate

References
PMID 16678169, PMID 21173190, PMID 22409430, PMID 18238778, PMID 16460752, PMID 24549054, PMID 7772607, PMID 14702039, PMID 17974005